Purine metabolism in an organism or community that the file does not name
Subsystem of GFM_MEintmetabat2729_SEED_model (celawson87/reverseEcology), a genome-scale metabolic model of an organism or community that the file does not name. It holds 24 reactions and 16 genes.
The model file names no subsystems; reactions are grouped by the subsystem or pathway that their identifiers have in BiGG, VMH, KEGG or MetaCyc, so a group may be only a fragment of its pathway.

reaction | equation | compartment | EC | gene rule | PMID
GMP:pyrophosphate phosphoribosyltransferase | Guanine + PRPP => GMP + PPi | cytosol_0 | 2.4.2.7 | kb|g.236111.CDS.1596 | -
ATP:(d)GMP phosphotransferase | ATP + GMP <=> ADP + GDP | cytosol_0 | 2.7.4.8 | kb|g.236111.CDS.797 | -
IMP 1,2-hydrolase (decyclizing) | IMP + H2O <=> FAICAR | cytosol_0 | 3.5.4.10 | (kb|g.236111.CDS.56 or kb|g.236111.CDS.499) and (kb|g.236111.CDS.56 or kb|g.236111.CDS.499) | -
10-Formyltetrahydrofolate:5'-phosphoribosyl-5-amino-4- | 10-Formyltetrahydrofolate + AICAR <=> Tetrahydrofolate + FAICAR | cytosol_0 | 2.1.2.3 | (kb|g.236111.CDS.56 or kb|g.236111.CDS.499) and (kb|g.236111.CDS.56 or kb|g.236111.CDS.499) | -
ATP:AMP phosphotransferase | dAMP + ATP <=> dADP + ADP | cytosol_0 | 2.7.4.3 | kb|g.236111.CDS.264 | -
ATP:nucleoside-diphosphate phosphatransferase | ATP + dADP <=> dATP + ADP | cytosol_0 | 2.7.4.6 | kb|g.236111.CDS.904 | -
1-(5'-Phosphoribosyl)-5-amino-4-(N-succinocarboxamide)-imidazole | SAICAR <=> AICAR + Fumarate | cytosol_0 | 4.3.2.2 | kb|g.236111.CDS.1473 | -
N6-(1,2-Dicarboxyethyl)AMP AMP-lyase | Adenylosuccinate <=> AMP + Fumarate | cytosol_0 | 4.3.2.2 | kb|g.236111.CDS.1473 | -
ATP:nucleoside-diphosphate phosphatransferase | ATP + IDP <=> ITP + ADP | cytosol_0 | 2.7.4.6 | kb|g.236111.CDS.904 | -
Xanthine:NAD+ oxidoreductase | HYXN + H2O + NAD <=> H+ + XAN + NADH | cytosol_0 | 1.1.1.204 | kb|g.236111.CDS.1078 or (kb|g.236111.CDS.1076 or kb|g.236111.CDS.401) or kb|g.236111.CDS.1077 | -
xanthine:NAD+ oxidoreductase | XAN + H2O + NAD => H+ + Urate + NADH | cytosol_0 | 1.1.1.204 | kb|g.236111.CDS.1078 and (kb|g.236111.CDS.1076 or kb|g.236111.CDS.401) and kb|g.236111.CDS.1077 | -
XMP:pyrophosphate phosphoribosyltransferase | XAN + PRPP => XMP + PPi | cytosol_0 | 2.4.2.22 | kb|g.236111.CDS.1596 | -
Xanthosine-5'-phosphate:L-glutamine amido-ligase (AMP-forming) | ATP + XMP + H2O + L-Glutamine => H+ + AMP + GMP + PPi + L-Glutamate | cytosol_0 | 6.3.5.2 | kb|g.236111.CDS.42 | -
IMP:NAD+ oxidoreductase | IMP + H2O + NAD <=> H+ + XMP + NADH | cytosol_0 | 1.1.1.205 | kb|g.236111.CDS.349 | -
ATP:AMP phosphotransferase | AMP + ATP <=> 2 ADP | cytosol_0 | 2.7.4.3 | kb|g.236111.CDS.264 | -
IMP:L-aspartate ligase (GDP-forming) | IMP + L-Aspartate + GTP => 2 H+ + Phosphate + Adenylosuccinate + GDP | cytosol_0 | 6.3.4.4 | kb|g.236111.CDS.1474 | -
Guanine aminohydrolase | Guanine + H+ + H2O => XAN + NH3 | cytosol_0 | 3.5.4.3 | kb|g.236111.CDS.518 | -
ATP:(d)GMP phosphotransferase | dGMP + ATP <=> dGDP + ADP | cytosol_0 | 2.7.4.8 | kb|g.236111.CDS.797 | -
ATP:nucleoside-diphosphate phosphatransferase | ATP + dGDP <=> dGTP + ADP | cytosol_0 | 2.7.4.6 | kb|g.236111.CDS.904 | -
dGTP triphosphohydrolase | dGTP + H2O <=> H+ + Deoxyguanosine + Triphosphate | cytosol_0 | 3.1.5.1 | kb|g.236111.CDS.913 | -
ATP:nucleoside-diphosphate phosphatransferase | ATP + GDP <=> GTP + ADP | cytosol_0 | 2.7.4.6 | kb|g.236111.CDS.904 | -
ATP phosphohydrolase (protein-secreting) | ATP + H2O => H+ + Phosphate + ADP | cytosol_0 | 3.6.3.50 | unknown gene | -
rxn04457 | H+ + 5-Hydroxy-2-oxo-4-ureido-2,5-dihydro-1H-imidazole-5-carboxylate => CO2 + (R)-Allantoin | cytosol_0 | - | unknown gene | -
rxn04456 | H+ + 5-Hydroxy-2-oxo-4-ureido-2,5-dihydro-1H-imidazole-5-carboxylate => Allantoin + CO2 | cytosol_0 | 4.1.1.- | unknown gene | -